asn_ana (SBRG/MetPath): Intracellular demand
Organism: Escherichia coli str. K-12 substr. MG1655
6 reactions.

Boundary reactions, cytosol, leaves the system: P-Cresol; 5'-deoxyribose; Aminoacetaldehyde; S-Adenosyl-4-methylthio-2-oxobutanoate; (2R,4S)-2-methyl-2,3,3,4-tetrahydroxytetrahydrofuran; Oxamate.